Lactobacillus rhamnosus strain Lrh24 (Tjmoutinho/Lactobacillus): Inositol phosphate metabolism
Organism: Lacticaseibacillus rhamnosus
6 reactions and 6 genes.
The model file names no subsystems; reactions are grouped by the subsystem or pathway that their identifiers have in BiGG, VMH, KEGG or MetaCyc, so a group may be only a fragment of its pathway.

1. 1D-myo-Inositol 1-phosphate phosphohydrolase (rxn00881_c), EC 3.1.3.25
   H2O + Inositol 1-phosphate => Phosphate + L-Inositol  (cytosol)
   Genes: 47715_._162_._peg_._467

2. ATP:1D-myo-inositol-1,3,4,6-tetrakisphosphate 5-phosphotransferase (rxn02489_c), EC 2.7.1.140
   ATP + Inositol 1,3,4,6-tetrakisphosphate <=> ADP + Inositol 1,3,4,5,6-pentakisphosphate  (cytosol)
   Genes: 47715_._162_._peg_._2299 or 47715_._162_._peg_._2603

3. 1D-myo-Inositol 4-phosphate phosphohydrolase (rxn00882_c), EC 3.1.3.25
   H2O + Inositol 4-phosphate => Phosphate + L-Inositol  (cytosol)
   Genes: 47715_._162_._peg_._467

4. 2,4,6/3,5-Pentahydroxycyclohexanone hydro-lyase (rxn02007_c), EC 4.2.1.44
   2-Inosose => H2O + DKDI  (cytosol)
   Genes: 47715_._162_._peg_._2726

5. 3D-(3,5/4)-Trihydroxycyclohexane-1,2-dione acylhydrolase (decyclizing) (rxn12147_c), EC 3.7.1.-, 3.7.1.22
   H2O + DKDI => H+ + 5-Deoxy glucuronic acid  (cytosol)
   Genes: 47715_._162_._peg_._2723

6. 5-Deoxy-glucuranate isomerase (rxn12146_c), EC 5.3.1.-
   5-Deoxy glucuronic acid <=> DKH  (cytosol)
   Genes: 47715_._162_._peg_._2721